One subsystem of Generated from BioCyc Pathway/Genome Database (bernardnguyen/RetSynth), a genome-scale metabolic model of an organism or community that the file does not name: 4 reactions and 4 genes.

- S-canadine + S-adenosyl-L-methionine → (S)-n-methylcanadine + S-adenosyl-L-homocysteine in the CCO-CYTOSOL. S-adenosyl-L-methionine:(S)-canadine N-methyltransferase (EC 2.1.1.122), encoded by G-10562.
- papaveroxine intermediate + S-adenosyl-L-methionine → papaveroxine + S-adenosyl-L-homocysteine + H+ in the CCO-CYTOSOL. RXN-13810 (EC 2.1.1.-), encoded by G-15444.
- papaveroxine → narcotinehemiacetal in the CCO-CYTOSOL. RXN-13811, encoded by G-15445.
- narcotinehemiacetal + NAD+ → noscapine + NADH + H+ in the CCO-CYTOSOL. RXN-13812 (EC 1.1.1.-), encoded by G-15446.

Subsystem: noscapine biosynthesis